sma_target_model_sco_complete (kaist-sbml/gem): Inorganic Ion Transport and Metabolism
Organism: an organism or community that the file does not name
44 reactions and 124 genes.

- arsenate + 2 mycothiol (reduced) => arsenite + mycothiol (oxidized - dimer) + H2O in the cytoplasm. arsenate reductase (EC 1.20.4.1), encoded by SAP1_RS30985.
- H+ [extracellular] + Calcium [cytoplasm] <=> Calcium [extracellular] + H+ [cytoplasm]. calcium (Ca+2) transport in/out via proton antiport, encoded by SAP1_RS32385.
- H2O [cytoplasm] + ATP [cytoplasm] + Cadmium [cytoplasm] => H+ [cytoplasm] + ADP [cytoplasm] + Phosphate [cytoplasm] + Cadmium [extracellular]. Cadmium (Cd+2) ABC transporter, encoded by SAP1_RS03595 or SAP1_RS27580.
- Cadmium [cytoplasm] + H+ [extracellular] <=> H+ [cytoplasm] + Cadmium [extracellular]. cadmium (Cd+2) transport in/out via proton antiport, encoded by SAP1_RS26120 or SAP1_RS38430 or SAP1_RS26120 or SAP1_RS38430.
- H+ [cytoplasm] + 2 Chloride [extracellular] => 2 Chloride [cytoplasm] + H+ [extracellular]. chloride transport out via proton antiport (2:1), encoded by SCO5964 or SCO6320.
- H2O [cytoplasm] + ATP [cytoplasm] + Ferricoelichelin [extracellular] => H+ [cytoplasm] + Ferricoelichelin [cytoplasm] + ADP [cytoplasm] + Phosphate [cytoplasm]. ferricoelichelin transport via ABC system, encoded by (SCO0494 and SAP1_RS03510 and SAP1_RS33475 and SAP1_RS17215 and SAP1_RS33470 and SAP1_RS33465) or (SAP1_RS17215 and SAP1_RS03515 and SCO7399 and SAP1_RS37140 and SAP1_RS03510 and SAP1_RS33475).
- Coelichelin (unloaded) [cytoplasm] + H+ [extracellular] => H+ [cytoplasm] + Coelichelin (unloaded) [extracellular]. coelichelin secretion, encoded by SAP1_RS08350 and SAP1_RS14580 and SAP1_RS27415 and SAP1_RS37890 and SAP1_RS29380 and SAP1_RS29385 and SAP1_RS37185 and SAP1_RS20080 and SAP1_RS20980 and SAP1_RS08325 and SAP1_RS12390 and SAP1_RS12395 and SAP1_RS04840 and SAP1_RS14575 and SAP1_RS14570 and SAP1_RS08355 and SAP1_RS22095 and SAP1_RS29425 and SAP1_RS14585 and SAP1_RS27415.
- H2O [cytoplasm] + ATP [cytoplasm] + Fe3+ [extracellular] => H+ [cytoplasm] + ADP [cytoplasm] + Phosphate [cytoplasm] + Fe3+ [cytoplasm]. iron (III) transport via ABC system (EC 3.6.3.30), encoded by SAP1_RS12990 and SAP1_RS26625 and SAP1_RS27045 and SAP1_RS12740 and SAP1_RS16400 and SAP1_RS16075 and SAP1_RS11505 and SAP1_RS18175 and SAP1_RS30505 and SAP1_RS33750 and SAP1_RS07480 and SAP1_RS07485 and SAP1_RS16780 and SAP1_RS38120 and SAP1_RS16355 and SAP1_RS34955 and SAP1_RS17250 and SAP1_RS13535 and SAP1_RS07200 and SAP1_RS33010 and SAP1_RS37140 and SAP1_RS08300 and SAP1_RS18825 and SAP1_RS09125 and SAP1_RS16485 and SAP1_RS13675 and SAP1_RS34590 and SAP1_RS25125 and SAP1_RS09210 and SAP1_RS14445 and SAP1_RS38140 and SAP1_RS32520 and SAP1_RS10380 and SAP1_RS18285 and SAP1_RS17815 and SAP1_RS30550 and SAP1_RS20530 and SAP1_RS11250 and SAP1_RS15560 and SAP1_RS32405 and SCO5924 and SCO5925.
- Ferrioxamine B [extracellular] + H2O [cytoplasm] + ATP [cytoplasm] => ADP [cytoplasm] + Phosphate [cytoplasm] + Ferrioxamine B [cytoplasm] + H+ [cytoplasm]. ferrioxamine B transport via ABC system, encoded by (SAP1_RS17215 and SAP1_RS03515 and SCO7399 and SAP1_RS37140 and SAP1_RS03510 and SAP1_RS33475) or SAP1_RS27285.
- H2O [cytoplasm] + ATP [cytoplasm] + Ferrioxamine E [extracellular] => H+ [cytoplasm] + ADP [cytoplasm] + Phosphate [cytoplasm] + Ferrioxamine E [cytoplasm]. ferrioxamine E transport via ABC system, encoded by SAP1_RS27285.
- magnesium [extracellular] => magnesium [cytoplasm]. magnesium (+2) transport in via diffusion, encoded by SAP1_RS32320 or SAP1_RS34225 or SAP1_RS10750 or SAP1_RS16165.
- magnesium [extracellular] + ATP [cytoplasm] + H2O [cytoplasm] => magnesium [cytoplasm] + ADP [cytoplasm] + Phosphate [cytoplasm] + H+ [cytoplasm]. Magnesium (Mg+2) ABC transporter  (uptake), encoded by SAP1_RS20205.
- Mn2+ [cytoplasm] + H+ [extracellular] => Mn2+ [extracellular] + H+ [cytoplasm]. manganese (Mn+2) transport out via proton antiport, encoded by SAP1_RS26120 or SAP1_RS38430 or SAP1_RS26120 or SAP1_RS38430.
- H2O [cytoplasm] + ATP [cytoplasm] + Molybdate [extracellular] => H+ [cytoplasm] + ADP [cytoplasm] + Phosphate [cytoplasm] + Molybdate [cytoplasm]. molybdate transport via ABC system (EC 3.6.3.29), encoded by SAP1_RS09115 and SAP1_RS09120 and SAP1_RS12990 and SAP1_RS26625 and SAP1_RS27045 and SAP1_RS12740 and SAP1_RS11505 and SAP1_RS27875 and SAP1_RS18175 and SAP1_RS07480 and SAP1_RS07485 and SAP1_RS16780 and SAP1_RS13535 and SAP1_RS33010 and SAP1_RS37140 and SAP1_RS09125 and SAP1_RS13675 and SAP1_RS34590 and SAP1_RS25125 and SAP1_RS09210 and SAP1_RS38140 and SAP1_RS10380 and SAP1_RS18285 and SAP1_RS17815 and SAP1_RS20530 and SAP1_RS15560 and SAP1_RS32405.
- H+ [extracellular] + Sodium [cytoplasm] => Sodium [extracellular] + H+ [cytoplasm]. sodium transport out via proton antiport, encoded by SAP1_RS32385.
- 2 H+ [extracellular] + Sodium [cytoplasm] => 2 H+ [cytoplasm] + Sodium [extracellular]. sodium proton antiporter (H:NA is 2), encoded by SAP1_RS23830 or SAP1_RS23830.
- Ammonium [extracellular] <=> Ammonium [cytoplasm]. ammonia reversible transport, encoded by SAP1_RS28945 or SAP1_RS13840.
- Nitric oxide [extracellular] <=> Nitric oxide [cytoplasm]. NO transport (diffusion), spontaneous (no gene).
- O2 [extracellular] <=> O2 [cytoplasm]. o2 transport via diffusion, spontaneous (no gene).
- Phosphate [extracellular] + H+ [extracellular] <=> Phosphate [cytoplasm] + H+ [cytoplasm]. phosphate reversible transport via symport, encoded by SAP1_RS21085 or SAP1_RS33095.
- H2O [cytoplasm] + ATP [cytoplasm] + Phosphate [extracellular] => H+ [cytoplasm] + ADP [cytoplasm] + 2 Phosphate [cytoplasm]. phosphate transport via ABC system (uptake), encoded by (SAP1_RS12990 and SAP1_RS27045 and SAP1_RS18175 and SAP1_RS21080 and SAP1_RS33010 and SAP1_RS37140 and SAP1_RS38140 and SAP1_RS10380 and SAP1_RS15560 and SAP1_RS32405 and SAP1_RS21075 and SAP1_RS21070 and SAP1_RS21065) or SCO2428 or (SAP1_RS21080 and SCO6815 and SCO6816).
- Sulfate [extracellular] + H+ [extracellular] => H+ [cytoplasm] + Sulfate [cytoplasm]. sulfate transport in via proton symport, encoded by SCO3276.
- H2O [cytoplasm] + ATP [cytoplasm] + Sulfate [extracellular] => H+ [cytoplasm] + ADP [cytoplasm] + Phosphate [cytoplasm] + Sulfate [cytoplasm]. sulfate transport via ABC system (EC 3.6.3.25), encoded by SAP1_RS09115 and SAP1_RS09120 and SAP1_RS12990 and SAP1_RS26625 and SAP1_RS27045 and SAP1_RS12740 and SAP1_RS11505 and SAP1_RS27875 and SAP1_RS18175 and SAP1_RS07480 and SAP1_RS07485 and SAP1_RS16780 and SAP1_RS13535 and SAP1_RS33010 and SAP1_RS37140 and SAP1_RS09125 and SAP1_RS13675 and SAP1_RS34590 and SAP1_RS25125 and SAP1_RS09210 and SAP1_RS38140 and SAP1_RS10380 and SAP1_RS18285 and SAP1_RS17815 and SAP1_RS20530 and SAP1_RS15560 and SAP1_RS32405.
- H2O [cytoplasm] + ATP [cytoplasm] + tungstate [extracellular] => tungstate [cytoplasm] + H+ [cytoplasm] + ADP [cytoplasm] + Phosphate [cytoplasm]. tungstate transport via ABC system, encoded by SAP1_RS09115 and SAP1_RS09120 and SAP1_RS12990 and SAP1_RS26625 and SAP1_RS27045 and SAP1_RS12740 and SAP1_RS11505 and SAP1_RS27875 and SAP1_RS18175 and SAP1_RS07480 and SAP1_RS07485 and SAP1_RS16780 and SAP1_RS13535 and SAP1_RS33010 and SAP1_RS37140 and SAP1_RS09125 and SAP1_RS13675 and SAP1_RS34590 and SAP1_RS25125 and SAP1_RS09210 and SAP1_RS38140 and SAP1_RS10380 and SAP1_RS18285 and SAP1_RS17815 and SAP1_RS20530 and SAP1_RS15560 and SAP1_RS32405.
- Co2+ [extracellular] => Co2+ [cytoplasm]. cobalt transport in via permease (no H+), encoded by SAP1_RS32320 or SAP1_RS34225 or SAP1_RS10750 or SAP1_RS16165.
- H+ [extracellular] + Co2+ [cytoplasm] => H+ [cytoplasm] + Co2+ [extracellular]. cobalt (Co+2) transport out via proton antiport, encoded by SAP1_RS26120 or SAP1_RS38430 or SAP1_RS26120 or SAP1_RS38430.
- Cu+ [cytoplasm] + H2O [cytoplasm] + ATP [cytoplasm] => H+ [cytoplasm] + ADP [cytoplasm] + Phosphate [cytoplasm] + Cu+ [extracellular]. Copper (Cu +1) ABC transporter, encoded by SAP1_RS03595 or SAP1_RS27580 or SAP1_RS05100.
- H+ [cytoplasm] + Cu+ [extracellular] => Cu+ [cytoplasm] + H+ [extracellular]. copper transport in via proton antiport, no gene assigned.
- 4 Cu+ + O2 + 4 H+ => 4 Cu2+ + 2 H2O in the cytoplasm. Cuprous Oxidase (Cu+1), encoded by SCO3439 and SCO3440 and SCO6712.
- ATP [cytoplasm] + Cu2+ [cytoplasm] + H2O [cytoplasm] => H+ [cytoplasm] + Phosphate [cytoplasm] + Cu2+ [extracellular] + ADP [cytoplasm]. Copper (Cu+2) ABC transporter, encoded by SAP1_RS03595 or SAP1_RS27580.
- Cu2+ [extracellular] => Cu2+ [cytoplasm]. copper transport in via permease (no H+), no gene assigned.
- H+ [extracellular] + Fe2+ [extracellular] => H+ [cytoplasm] + Fe2+ [cytoplasm]. iron (II) transport in via proton symport, encoded by SCO4993.
- H+ [extracellular] + Fe2+ [cytoplasm] => Fe2+ [extracellular] + H+ [cytoplasm]. iron (Fe+2) transport out via proton antiport, encoded by SAP1_RS26120 or SAP1_RS38430 or SAP1_RS26120 or SAP1_RS38430.
- 4 Fe2+ + O2 + 4 H+ => 4 Fe3+ + 2 H2O in the cytoplasm. ferroxidase (EC 1.16.3.1), encoded by SCO3439 and SCO3440 and SCO6712.
- potassium [extracellular] + ATP [cytoplasm] + H2O [cytoplasm] => H+ [cytoplasm] + potassium [cytoplasm] + ADP [cytoplasm] + Phosphate [cytoplasm]. Potassium ABC transporter (EC 3.6.3.10, 3.6.3.12), encoded by SAP1_RS05095 and SAP1_RS27580 and SAP1_RS05100 and SAP1_RS05105.
- potassium [cytoplasm] + H+ [extracellular] => potassium [extracellular] + H+ [cytoplasm]. potassium transport out via proton antiport, encoded by SAP1_RS32385.
- H+ [extracellular] + potassium [extracellular] => potassium [cytoplasm] + H+ [cytoplasm]. potassium transport in via proton symport, encoded by SAP1_RS22655.
- nickel [extracellular] => nickel [cytoplasm]. nickel (+2) transport in via permease (no H+), encoded by SAP1_RS32320 or SAP1_RS34225 or SAP1_RS10750 or SAP1_RS16165.
- nickel [cytoplasm] + H+ [extracellular] => nickel [extracellular] + H+ [cytoplasm]. nickle (Ni+2) transport out via proton antiport, encoded by SAP1_RS26120 or SAP1_RS38430 or SAP1_RS26120 or SAP1_RS38430.
- nickel [extracellular] + ATP [cytoplasm] + H2O [cytoplasm] => H+ [cytoplasm] + ADP [cytoplasm] + Phosphate [cytoplasm] + nickel [cytoplasm]. nickel transport via ABC system (uptake), encoded by (SCO6451 and SAP1_RS14455 and SAP1_RS16390 and SAP1_RS15865 and SAP1_RS16400 and SAP1_RS29025 and SAP1_RS29020 and SAP1_RS14450 and SAP1_RS15860 and SAP1_RS16360 and SAP1_RS16485 and SAP1_RS16395 and SAP1_RS16490 and SAP1_RS14445) or SAP1_RS20205.
- H+ [extracellular] + Nitrite [extracellular] <=> Nitrite [cytoplasm] + H+ [cytoplasm]. nitrite transport in via proton symport, reversible, encoded by SAP1_RS26475.
- Nitrate [extracellular] + Nitrite [cytoplasm] => Nitrate [cytoplasm] + Nitrite [extracellular]. nitrate transport in via nitrite antiport, encoded by SAP1_RS26475.
- H+ [extracellular] + Zinc [cytoplasm] => H+ [cytoplasm] + Zinc [extracellular]. zinc (Zn+2) transport out via proton antiport, encoded by SAP1_RS26120 or SAP1_RS38430 or SAP1_RS26120 or SAP1_RS38430.
- Zinc [extracellular] + H2O [cytoplasm] + ATP [cytoplasm] => Zinc [cytoplasm] + H+ [cytoplasm] + ADP [cytoplasm] + Phosphate [cytoplasm]. zinc (Zn+2) transport via ABC system (EC 3.6.3.5), encoded by (SCO0473 and SCO0475 and SAP1_RS33475) or (SAP1_RS29150 and SAP1_RS29145 and SAP1_RS29140).